AGORA2 Escherichia coli 2846750: Primary amine metabolism
Organism: Escherichia coli 2846750
3 reactions and 4 genes.

1. Octopamine hydro-lyase (deaminating)
   p-Hydroxyphenylethanolamine <-> (4-hydroxyphenyl)acetaldehyde + Ammonium  (cytosol)
   Genes: WP_001319848.1 or EC2846750_RS11915

2. NADH:trimethylamine-N-oxide oxidoreductase, irreversible
   FAD + H2O + trimethylamine -> FADH2 + H+ + Trimethylamine N-oxide  (cytosol)
   Genes: EC2846750_RS05035 or EC2846750_RS23895

3. NADH:trimethylamine-N-oxide oxidorductase, irreversible
   2 H+ + NADH + Trimethylamine N-oxide -> H2O + NAD+ + trimethylamine  (cytosol)
   Genes: EC2846750_RS05035 or EC2846750_RS23895